Sulfur metabolism in Salmonella enterica subsp enterica serovar Newport str CVM 37978
Subsystem of AGORA2 Salmonella enterica subsp enterica serovar Newport str CVM 37978, a genome-scale metabolic model of Salmonella enterica subsp enterica serovar Newport str CVM 37978, version 2.01. It holds 13 reactions and 21 genes.

- S-Alkyl-L-cysteine S-oxide <-> 2-aminoacrylic acid + Alkyl sulfenate in the cytosol. S-Alkyl-L-cysteine S-oxide alkyl-sulfenate-lyase, encoded by WP_000130260.1 or SEEN978_RS25625.
- Menaquinol 8 + Phosphoadenosine phosphosulfate -> 2 H+ + Menaquinone 8 + adenosine 3,5-bismonophosphate(4-) + Sulfite in the cytosol. Adenosine phosphosulfate reductase (Menaquinol) (EC 1.8.4.8), encoded by 858310.3.2142_12.peg.
- alpha-D-Glucosyl-1,6-alpha-D-glucosyl-1,6-alpha-D-glucosyl-1,3-1-O- alkyl-2-O-acylglycerol + Phosphoadenosine phosphosulfate <-> 6-Sulfo-alpha-D-glucosyl-1,6-alpha-D-glucosyl-1,6-alpha-D-glucosyl- 1,3-1-O-alkyl-2-O-acylglycerol + H+ + adenosine 3,5-bismonophosphate(4-) in the cytosol. 3-Phosphoadenylylsulfate:triglucosyl-1-O-alkyl-2-O-acylglycerol 6-sulfotransferase, encoded by WP_000899639.1 or WP_000460259.1.
- 5 H+ + 3 NADPH + Sulfite -> 3 H2O + Hydrogen sulfide + 3 NADP+ in the cytosol. sulfite reductase (NADPH2) (EC 1.8.1.2), encoded by 858310.3.2143_14.peg or 858310.3.2144_15.peg.
- 2 Reduced glutathione + thiosulfate(2-) <-> Oxidized glutathione + Hydrogen sulfide + Sulfite in the cytosol. Thiosulfate thiol sulfurtransferase, encoded by WP_000143859.1.
- hydrogen cyanide + thiosulfate(2-) <-> H+ + Sulfite + thiocyanate in the cytosol. Thiosulfate Sulfurtransferase (EC 2.8.1.1), encoded by SEEN978_RS45640.
- 2 Aryl thiol + Hydroperoxide <-> H2O + alcohol + Oxidized thiol-containing reductant (R-S-S-R) in the cytosol. thiol-containing-reductant:hydroperoxide oxidoreductase, encoded by WP_000152297.1 or WP_001068686.1.
- Acetoacetate + Coenzyme M + NADP+ <-> CO2 + NADPH + 2-(2-Oxopropylthio)ethanesulfonate in the cytosol. 2-mercaptoethanesulfonate,acetoacetate:NADP+ oxidoreductase, encoded by WP_000537406.1.
- H2O + S-Methyl-3-phospho-1-thio-D-glycerate <-> H+ + S-Methyl-1-thio-D-glycerate + phosphate in the cytosol. S-Methyl-3-phospho-1-thio-D-glycerate phosphohydrolase, encoded by SEEN978_RS45820 or WP_000359649.1.
- phosphate + Sulfoacetaldehyde -> Acetyl phosphate + H+ + Sulfite in the cytosol. Sulfoacetaldehyde acetyltransferase (EC 2.3.3.15), encoded by SEEN978_RS30465 or WP_000132749.1.
- ATP + GTP + H2O + sulfate -> 5-adenylyl sulfate(2-) + GDP + phosphate + Diphosphate in the cytosol. Sulfate adenyltransferase (EC 2.7.7.4), encoded by (SEEN978_RS24670 or WP_000372384.1) and SEEN978_RS24675.
- H2O + Phosphoadenosine phosphosulfate + Reduced thioredoxin -> AMP + 2 H+ + phosphate + Sulfite + Oxidized thioredoxin in the cytosol. AMP,sulfite:thioredoxin-disulfide oxidoreductase(adenosine-5-phosphosulfate-forming) (EC 1.8.4.10), encoded by SEEN978_RS34590 and unknown gene.
- H+ + NADPH + Oxidized thioredoxin <-> NADP+ + Reduced thioredoxin in the cytosol. Thioredoxin reductase (EC 1.8.1.9), encoded by SEEN978_RS36010.